A KEGG organism pathway
Organism: Clostridium beijerinckii NCIMB 14988 (Prokaryotes > Bacteria > Clostridia > Clostridium)
The steps and any description are KEGG's general ones. This genome's genes are matched to them by orthology.

Reaction sequence 1
(1) L-Valine <=> 3-Methyl-2-oxobutanoic acid. L-Valine + 2-Oxoglutarate <=> 3-Methyl-2-oxobutanoic acid + L-Glutamate (R01214, EC 2.6.1.42). Catalysed by branched-chain amino acid aminotransferase: LF65_01096, LF65_04837.
(2) 3-Methyl-2-oxobutanoic acid => 2-Dehydropantoate. 5,10-Methylenetetrahydrofolate + 3-Methyl-2-oxobutanoic acid + H2O <=> Tetrahydrofolate + 2-Dehydropantoate (R01226, EC 2.1.2.11). Catalysed by 3-methyl-2-oxobutanoate hydroxymethyltransferase: LF65_02897.
(3) 2-Dehydropantoate <=> (R)-Pantoate. (R)-Pantoate + NADP+ <=> 2-Dehydropantoate + NADPH + H+ (R02472, EC 1.1.1.169). Catalysed by 2-dehydropantoate 2-reductase: LF65_01360, LF65_02126, LF65_02620, LF65_04052.
(4) New starting compound: L-Aspartate => beta-Alanine. L-Aspartate <=> beta-Alanine + CO2 (R00489, EC 4.1.1.11). Catalysed by aspartate 1-decarboxylase: LF65_02899.
(5) (R)-Pantoate + beta-Alanine => Pantothenate. ATP + (R)-Pantoate + beta-Alanine <=> AMP + Diphosphate + Pantothenate (R02473, EC 6.3.2.1). Catalysed by pantoate--beta-alanine ligase: LF65_02898.

Reaction sequence 2
(1) Pantothenate => D-4'-Phosphopantothenate. ATP + Pantothenate <=> ADP + D-4'-Phosphopantothenate (R03018, EC 2.7.1.33). Catalysed by type III pantothenate kinase: LF65_00129.
(2) D-4'-Phosphopantothenate => (R)-4'-Phosphopantothenoyl-L-cysteine. CTP + D-4'-Phosphopantothenate + L-Cysteine <=> CMP + Diphosphate + (R)-4'-Phosphopantothenoyl-L-cysteine (R04231, EC 6.3.2.5). Catalysed by phosphopantothenoylcysteine decarboxylase / phosphopantothenate---cysteine ligase: LF65_01266.
(3) (R)-4'-Phosphopantothenoyl-L-cysteine => Pantetheine 4'-phosphate. (R)-4'-Phosphopantothenoyl-L-cysteine <=> Pantetheine 4'-phosphate + CO2 (R03269, EC 4.1.1.36). Catalysed by phosphopantothenoylcysteine decarboxylase / phosphopantothenate---cysteine ligase: LF65_01266.
(4) Pantetheine 4'-phosphate <=> Dephospho-CoA. ATP + Pantetheine 4'-phosphate <=> Diphosphate + Dephospho-CoA (R03035, EC 2.7.7.3). Catalysed by pantetheine-phosphate adenylyltransferase: coaD (LF65_01285).
(5) Dephospho-CoA => CoA. ATP + Dephospho-CoA <=> ADP + CoA (R00130, EC 2.7.1.24). Catalysed by dephospho-CoA kinase: LF65_00883.

Reaction sequence 3
(1) Uracil <=> 5,6-Dihydrouracil. 5,6-Dihydrouracil + NAD+ <=> Uracil + NADH + H+ (R00977, EC 1.3.1.1). Catalysed by dihydropyrimidine dehydrogenase (NAD+) subunit PreA: LF65_02110.
(2) 5,6-Dihydrouracil => 3-Ureidopropionate. 5,6-Dihydrouracil + H2O <=> 3-Ureidopropionate (R02269, EC 3.5.2.2). Catalysed by dihydropyrimidinase: LF65_02109, LF65_02140.
(3) 3-Ureidopropionate => beta-Alanine. 3-Ureidopropionate + H2O <=> beta-Alanine + CO2 + Ammonia (R00905, EC 3.5.1.6). Catalysed by beta-ureidopropionase / N-carbamoyl-L-amino-acid hydrolase: LF65_02111.
(4) New starting compound: Thymine => (R)-5,6-Dihydrothymine. (R)-5,6-Dihydrothymine + NAD+ <=> Thymine + NADH + H+ (R11026, EC 1.3.1.1). Catalysed by dihydropyrimidine dehydrogenase (NAD+) subunit PreA: LF65_02110.
(5) (R)-5,6-Dihydrothymine => (R)-3-Ureidoisobutyrate. (R)-5,6-Dihydrothymine + H2O <=> (R)-3-Ureidoisobutyrate (R03055, EC 3.5.2.2). Catalysed by dihydropyrimidinase: LF65_02109, LF65_02140.
(6) (R)-3-Ureidoisobutyrate => (R)-3-Amino-2-methylpropanoate. (R)-3-Ureidoisobutyrate + H2O <=> (R)-3-Amino-2-methylpropanoate + CO2 + Ammonia (R04666, EC 3.5.1.6). Catalysed by beta-ureidopropionase / N-carbamoyl-L-amino-acid hydrolase: LF65_02111.

Further reactions
  3-Aminopropanal => beta-Alanine. 3-Aminopropanal + NAD+ + H2O <=> beta-Alanine + NADH + H+ (R00904, EC 1.2.1.3). Catalysed by aldehyde dehydrogenase (NAD+): LF65_00800, LF65_00802, LF65_06115.
  CoA + Apo-[acyl-carrier protein] => Acyl-carrier protein + Adenosine 3',5'-bisphosphate. CoA + Apo-[acyl-carrier protein] <=> Adenosine 3',5'-bisphosphate + Acyl-carrier protein (R01625, EC 2.7.8.7, 2.7.8.-). Catalysed by holo-[acyl-carrier protein] synthase: LF65_05480; 4'-phosphopantetheinyl transferase: LF65_04131.
  Acyl-carrier protein => Pantetheine 4'-phosphate + Apo-[acyl-carrier protein]. Acyl-carrier protein + H2O <=> Pantetheine 4'-phosphate + Apo-[acyl-carrier protein] (R01623, EC 3.1.4.14). Catalysed by acyl carrier protein phosphodiesterase: LF65_01367.
  Pyruvate => (S)-2-Acetolactate. (S)-2-Acetolactate + CO2 <=> 2 Pyruvate (R00226, EC 2.2.1.6). Catalysed by acetolactate synthase I/II/III large subunit: LF65_00256, LF65_01654, LF65_02587, LF65_02750, LF65_02843; acetolactate synthase I/III small subunit: LF65_00251, LF65_02842.
  (S)-2-Acetolactate => (R)-2,3-Dihydroxy-3-methylbutanoate. (R)-2,3-Dihydroxy-3-methylbutanoate + NADP+ <=> (S)-2-Acetolactate + NADPH + H+ (R04439, EC 1.1.1.86). Catalysed by ketol-acid reductoisomerase: LF65_00257.
  (R)-2,3-Dihydroxy-3-methylbutanoate => 3-Methyl-2-oxobutanoic acid. (R)-2,3-Dihydroxy-3-methylbutanoate <=> 3-Methyl-2-oxobutanoic acid + H2O (R04441, EC 4.2.1.9). Catalysed by dihydroxy-acid dehydratase: LF65_01722, LF65_04606.
  Pantetheine => Pantetheine 4'-phosphate. ATP + Pantetheine <=> ADP + Pantetheine 4'-phosphate (R02971, EC 2.7.1.33). Catalysed by type III pantothenate kinase: LF65_00129.
  N-((R)-Pantothenoyl)-L-cysteine => (R)-4'-Phosphopantothenoyl-L-cysteine. ATP + N-((R)-Pantothenoyl)-L-cysteine <=> ADP + (R)-4'-Phosphopantothenoyl-L-cysteine (R04391, EC 2.7.1.33). Catalysed by type III pantothenate kinase: LF65_00129.

This pathway is Pantothenate and CoA biosynthesis - Clostridium beijerinckii NCIMB 14988.
KEGG pathway cbei00770
Class: Metabolism > Metabolism of cofactors and vitamins

Modules complete in this genome
  Valine/isoleucine biosynthesis, pyruvate => valine / 2-oxobutanoate => isoleucine (M00019)
  Pantothenate biosynthesis, valine/L-aspartate => pantothenate (M00119)
  Coenzyme A biosynthesis, pantothenate => CoA (M00120)
